# Cardiolipin Biosynthesis CL(i-13:0/i-14:0/i-15:0/18:2(9Z,11Z)) (SMP0057701, PW058626)

Organism: Homo sapiens
Category: Metabolite Pathway / Disease

## Description
Cardiolipin (CL) is an important component of the inner mitochondrial membrane where it constitutes about 20% of the total lipid composition. It is essential for the optimal function of numerous enzymes that are involved in mitochondrial energy metabolism. (Wikipedia) Cardiolipin biosynthesis occurs mainly in the mitochondria, but there also exists an alternative synthesis route for CDP-diacylglycerol that takes place in the endoplasmic reticulum. This second route may supplement this pathway. All membrane-localized enzymes are coloured dark green in the image. First, dihydroxyacetone phosphate (or glycerone phosphate) from glycolysis is used by the cytosolic enzyme glycerol-3-phosphate dehydrogenase [NAD(+)] to synthesize sn-glycerol 3-phosphate. Second, the mitochondrial outer membrane enzyme glycerol-3-phosphate acyltransferase esterifies an acyl-group to the sn-1 position of sn-glycerol 3-phosphate to form 1-acyl-sn-glycerol 3-phosphate (lysophosphatidic acid or LPA). Third, the enzyme 1-acyl-sn-glycerol-3-phosphate acyltransferase converts LPA into phosphatidic acid (PA or 1,2-diacyl-sn-glycerol 3-phosphate) by esterifying an acyl-group to the sn-2 position of the glycerol backbone. PA is then transferred to the inner mitochondrial membrane to continue cardiolipin synthesis. Fourth, magnesium-dependent phosphatidate cytidylyltransferase catalyzes the conversion of PA into CDP-diacylglycerol. Fifth, CDP-diacylglycerol--glycerol-3-phosphate 3-phosphatidyltransferase synthesizes phosphatidylglycerophosphate (PGP). Sixth, phosphatidylglycerophosphatase and protein-tyrosine phosphatase dephosphorylates PGP to form phosphatidylglycerol (PG). Last, cardiolipin synthase catalyzes the synthesis of cardiolipin by transferring a phosphatidyl group from a second CDP-diacylglycerol to PG. It requires a divalent metal cation cofactor. Newly synthesized cardiolipins undergo remodeling, a process carried out by the enzyme tafazzin. A mutated tafazzin gene disrupts this post-synthetic remodeling and causes Barth syndrome (BTHS), an X-linked human disease (PMID: 16973164). BTHS patients seem to lack acyl specificity and consequently, many potential cardiolipin species can exist (PMID: 16226238).

## Reactions and transport
1. NADH + Dihydroxyacetone phosphate + Hydrogen Ion => NAD + Glycerol 3-phosphate; enzyme: Glycerol-3-phosphate dehydrogenase [NAD(+)], cytoplasmic (GPD1)
2. Isotridecanoyl-CoA + Glycerol 3-phosphate => Coenzyme A + LPA(i-13:0/0:0); enzyme: Glycerol-3-phosphate acyltransferase 1, mitochondrial (GPAM)
3. LPA(i-13:0/0:0) + Isotetradecanoyl-CoA => Coenzyme A + PA(i-13:0/i-14:0); enzyme: 1-acyl-sn-glycerol-3-phosphate acyltransferase epsilon (AGPAT5)
4. Cytidine triphosphate + PA(i-13:0/i-14:0) => CDP-DG(i-13:0/i-14:0) + Pyrophosphate; enzyme: Phosphatidate cytidylyltransferase 2 (CDS2); EC 2.7.7.41
5. CDP-DG(i-13:0/i-14:0) + Glycerol 3-phosphate => Cytidine monophosphate + PGP(i-13:0/i-14:0); enzyme: CDP-diacylglycerol--glycerol-3-phosphate 3-phosphatidyltransferase, mitochondrial (PGS1); EC 2.7.8.5
6. Water + PGP(i-13:0/i-14:0) => Phosphate + PG(i-13:0/i-14:0); enzyme: Phosphatidylglycerophosphatase and protein-tyrosine phosphatase 1 (PTPMT1)
7. CDP-DG(i-15:0/18:2(9Z,11Z)) + PG(i-13:0/i-14:0) => Cytidine monophosphate + CL(i-13:0/i-14:0/i-15:0/18:2(9Z,11Z)); enzyme: Cardiolipin synthase (CRLS1)

## Linked pathways
Glycolysis via Dihydroxyacetone phosphate

## Proteins
Phosphatidate cytidylyltransferase 2 (CDS2, O95674); Cardiolipin synthase (CRLS1, Q9UJA2); CDP-diacylglycerol--glycerol-3-phosphate 3-phosphatidyltransferase, mitochondrial (PGS1, Q32NB8); Glycerol-3-phosphate acyltransferase 1, mitochondrial (GPAM, Q9HCL2); Glycerol-3-phosphate dehydrogenase [NAD(+)], cytoplasmic (GPD1, P21695); Phosphatidylglycerophosphatase and protein-tyrosine phosphatase 1 (PTPMT1, Q8WUK0); 1-acyl-sn-glycerol-3-phosphate acyltransferase epsilon (AGPAT5, Q9NUQ2)

## Metabolites
CDP-DG(i-13:0/i-14:0); CDP-DG(i-15:0/18:2(9Z,11Z)); CL(i-13:0/i-14:0/i-15:0/18:2(9Z,11Z)); Coenzyme A; Cytidine monophosphate; Cytidine triphosphate; Dihydroxyacetone phosphate; Glycerol 3-phosphate; Hydrogen Ion; Isotetradecanoyl-CoA; Isotridecanoyl-CoA; LPA(i-13:0/0:0); NAD; NADH; PA(i-13:0/i-14:0); PG(i-13:0/i-14:0); PGP(i-13:0/i-14:0); Phosphate; Pyrophosphate; Water

## References
PMID 16678169, PMID 21173190, PMID 22409430, PMID 18238778, PMID 16460752, PMID 24549054, PMID 7772607, PMID 14702039, PMID 17974005